Thiamine metabolism in Vibrio scophthalmi
Subsystem of KBase model GCF_001685465.1, a genome-scale metabolic model of Vibrio scophthalmi. It holds 6 reactions and 5 genes.
The model file names no subsystems; reactions are grouped by the subsystem or pathway that their identifiers have in BiGG, VMH, KEGG or MetaCyc, so a group may be only a fragment of its pathway.

1. ATP:4-amino-5-hydroxymethyl-2-methylpyrimidine 5-phosphotransferase (rxn02484_c0), EC 2.7.1.49
   ATP + Toxopyrimidine <=> ADP + H+ + 4-Amino-5-phosphomethyl-2-methylpyrimidine  (cytosol)
   Genes: VSVS12_RS00825 and VSVS12_RS16215
   KEGG R03471

2. ATP:4-amino-2-methyl-5-phosphomethylpyrimidine phosphotransferase (rxn03108_c0), EC 2.7.4.7
   ATP + H+ + 4-Amino-5-phosphomethyl-2-methylpyrimidine <=> ADP + 4-Amino-2-methyl-5-diphosphomethylpyrimidine  (cytosol)
   Genes: VSVS12_RS00825 and VSVS12_RS16215
   KEGG R04509

3. 2-methyl-4-amino-5-hydroxymethylpyrimidine-diphosphate:4-methyl-5-(2-phosphoethyl)-thiazole 2-methyl-4-aminopyridine-5-methenyltransferase (rxn02305_c0), EC 2.5.1.3
   4-Methyl-5--2-phosphoethyl-thiazole + 4-Amino-2-methyl-5-diphosphomethylpyrimidine <=> PPi + Thiamine phosphate  (cytosol)
   Genes: VSVS12_RS00825
   KEGG R03223

4. ATP:thiamin-phosphate phosphotransferase (rxn00438_c0), EC 2.7.4.16
   ATP + H+ + Thiamine phosphate <=> ADP + TPP  (cytosol)
   Genes: VSVS12_RS04265
   KEGG R00617

5. ATP:thiamine phosphotransferase (rxn01538_c0), EC 2.7.1.89
   ATP + Thiamin <=> ADP + H+ + Thiamine phosphate  (cytosol)
   Genes: VSVS12_RS06675
   KEGG R02134

6. 1-Deoxy-D-xylulose-5-phosphate pyruvate-lyase (carboxylating) (rxn03909_c0), EC 2.2.1.7
   Pyruvate + H+ + Glyceraldehyde3-phosphate => CO2 + 1-deoxy-D-xylulose5-phosphate  (cytosol)
   Genes: VSVS12_RS11605
   KEGG R05636

Genes: VSVS12_RS00825, VSVS12_RS16215, VSVS12_RS11605, VSVS12_RS04265, VSVS12_RS06675